One subsystem of AGORA2 Escherichia coli KTE192, a genome-scale metabolic model of Escherichia coli KTE192, version 2.01: 3 reactions and 1 gene.

- 3-Fluorocyclohexadiene-cis,cis-1,2-diol-1-carboxylate + NAD+ => 3-Fluorocatechol + CO2 + NADH in the cytosol. 3-fluorocyclohexadiene-cis,cis-1,2-diol-1-carboxylate:NAD+oxidoreductase (decarboxylating), encoded by WP_000347673.1.
- 4-Fluorocyclohexadiene-cis,cis-1,2-diol-1-carboxylate + NAD+ <=> 4-Fluorocatechol + CO2 + NADH in the cytosol. 4-fluorocyclohexadiene-cis,cis-1,2-diol-1-carboxylate:NAD+oxidoreductase (decarboxylating), encoded by WP_000347673.1.
- 5-Fluorocyclohexadiene-cis,cis-1,2-diol-1-carboxylate + NAD+ <=> 4-Fluorocatechol + CO2 + NADH in the cytosol. 5-Fluorocyclohexadiene-cis,cis-1,2-diol-1-carboxylate:NAD+oxidoreductase (decarboxylating), encoded by WP_000347673.1.

Subsystem: Fluorobenzoate degradation